Path2Models BMID000000140977: Reactions with no subsystem (part 6 of 9)
Organism: Mycobacterium avium (strain 104)
1084 reactions and 901 genes.

reaction | equation | compartment | EC | gene rule | PMID
MNXR21671_i | 4-chloro-3-hydroxybutyryl-CoA <=> 4-chloro-crotonyl-CoA + H2O | intracellular | 4.2.1.- | - | -
MNXR62387_i | 3 H(+) + p-dihydrocoumaroyl-CoA + 3 malonyl-CoA <=> 4 CoA + 3 CO(2) + phloretin | intracellular | 2.3.1.- | MetaCyc_GH3Y_550_MONOMER | -
MNXR63361_i | 3 H(+) + 3 malonyl-CoA + (E)-cinnamoyl-CoA(4-) <=> 4 CoA + 3 CO(2) + pinocembrin chalcone | intracellular | 2.3.1.- | MetaCyc_GH3Y_550_MONOMER | -
MNXR63397_i | H(+) + 2 malonyl-CoA + isovaleryl-CoA <=> 3 CoA + 2 CO(2) + 6-isobutyl-4-hydroxy-2-pyrone | intracellular | 2.3.1.- | MetaCyc_GH3Y_550_MONOMER | -
RXN-13824 | precorrin-6B + S-adenosyl-L-methionine <=> precorrin-7: C44H52N4O14 + S-adenosyl-L-homocysteine + CO(2) + 3 H(+) | intracellular | - | MetaCyc_GH3Y_2424_MONOMER | -
MNXR24845_i | S-adenosyl-L-homocysteine + N7-methylguanine46 in tRNA <=> guanine46 in tRNA + S-adenosyl-L-methionine | intracellular | 2.1.1.33 | MetaCyc_GH3Y_4966_MONOMER | -
S-adenosyl-L-methionine:tRNA 5-methylaminomethyl-2-thiouridine methyltransferase | H(+) + S-adenosyl-L-homocysteine + tRNA containing 5-methylaminomethyl-2-thiouridylate <=> S-adenosyl-L-methionine + a tRNA containing 5-aminomethyl-2-thiouridine | intracellular | 2.1.1.61 | MetaCyc_GH3Y_3871_MONOMER | -
S-adenosyl-L-methionine:(E)-prop-1-ene-1,2,3-tricarboxylate 2'-O-methyltransferase | trans-aconitate(3-) + S-adenosyl-L-methionine <=> S-adenosyl-L-homocysteine + (2E)-3-(methoxycarbonyl)pent-2-enedioate(2-) | intracellular | 2.1.1.144 | MetaCyc_GH3Y_4859_MONOMER | -
MNXR49860_i | H(+) + S-adenosyl-L-homocysteine + 5'-deoxyadenosine + L-methionine zwitterion + an unsulfurated sulfur acceptor + 2-methylthio-N-6-isopentyl adenosine-37 tRNA <=> 2 S-adenosyl-L-methionine + N-6-isopentyl adenosine-37 tRNA + S-sulfanyl-[acceptor] | intracellular | 2.8.1.- | MetaCyc_GH3Y_4298_MONOMER | -
MNXR62633_i | H(+) + L-cysteine zwitterion + a sulfur acceptor <=> L-alanine zwitterion + S-sulfanyl-[acceptor] | intracellular | 2.8.1.7 | MetaCyc_GH3Y_241_MONOMER or MetaCyc_GH3Y_3315_MONOMER or MetaCyc_GH3Y_3872_MONOMER | -
MNXR49832_i | L-cysteine zwitterion + a [ThiI sulfur-carrier protein]-L-cysteine <=> a [ThiI sulfur-carrier protein]-S-sulfanylcysteine + L-alanine zwitterion | intracellular | 2.8.1.7 | MetaCyc_GH3Y_241_MONOMER or MetaCyc_GH3Y_3315_MONOMER or MetaCyc_GH3Y_3872_MONOMER | -
MNXR24016_i | a ThiI sulfur-carrier protein + AMP + a thiocarboxy-adenylated-[ThiS-Protein] <=> a [ThiI sulfur-carrier protein]-S-sulfanylcysteine + a carboxy-adenylated-[ThiS sulfur-carrier protein] | intracellular | - | - | -
MNXR57577_i | 3 H(+) + 5'-deoxyadenosine + formate + L-methionine zwitterion + 4-amino-2-methyl-5-phosphonatomethylpyrimidine(2-) + carbon monoxide <=> S-adenosyl-L-methionine + 5-amino-1-(5-phosphonato-D-ribosyl)imidazol-3-ium | intracellular | 4.1.99.17 | MetaCyc_GH3Y_4731_MONOMER | -
MNXR36765_i | 2 H(+) + precorrin-4(8-) + S-adenosyl-L-homocysteine <=> S-adenosyl-L-methionine + precorrin-3B | intracellular | 2.1.1.131 | MetaCyc_GH3Y_2430_MONOMER | -
MNXR37261_i | H2O + NAD(+) + precorrin-3B <=> H(+) + NADH(2-) + precorrin-3A(7-) + dioxygen | intracellular | 1.14.13.83 | - | -
MNXR22348_i | NADH(2-) + H2O <=> (6S)-6beta-hydroxy-1,4,5,6-tetrahydronicotinamide adenine dinucleotide | intracellular | - | - | -
MNXR9877_i | 2 H(+) + AMP + NMNH <=> NADH(2-) + H2O | intracellular | 3.6.1.18, 3.6.1.22, 3.6.1.9 | MetaCyc_GH3Y_3712_MONOMER | -
MNXR64041_i | H(+) + NADH(2-) + a trans-delta2-cis,cis-delta17,35-C54:3-[acp] <=> a cis,cis-delta17,35-C54:2-[acp] + NAD(+) | intracellular | 1.3.1.- | - | -
MNXR64055_i | a cis,cis-delta17,35-C54:2-[acp] + a malonyl-[acp] <=> a cis,cis-delta19,37-3-oxo-C56:2-[acp] + CO(2) + holo-[acyl-carrier protein] | intracellular | 2.3.1.179 | MetaCyc_GH3Y_2191_MONOMER or MetaCyc_GH3Y_4343_MONOMER | -
MNXR64034_i | a cis-delta11-C30:1-[acp] + a malonyl-[acp] <=> a cis-delta13-3-oxo-C32:1-[acp] + CO(2) + holo-[acyl-carrier protein] | intracellular | 2.3.1.41 | MetaCyc_GH3Y_2192_MONOMER or MetaCyc_GH3Y_4612_MONOMER | -
MNXR64038_i | a cis-docos-3-enoyl-[acp] + a malonyl-[acp] <=> a cis-delta5-3-oxo-C24:1-[acp] + CO(2) + holo-[acyl-carrier protein] | intracellular | 2.3.1.41 | MetaCyc_GH3Y_2192_MONOMER or MetaCyc_GH3Y_4612_MONOMER | -
MNXR64080_i | H(+) + a cis-delta5-3-oxo-C24:1-[acp] + NADPH <=> a cis-delta5-3-hydroxyC24:1-[acp] + NADP(+) | intracellular | 1.1.1.100 | MetaCyc_GH3Y_942_MONOMER | -
MNXR24474_i | a cis-delta5-3-hydroxyC24:1-[acp] <=> a trans-delta2-cis-delta5-C24:2-[acp] + H2O | intracellular | - | - | -
MNXR64022_i | H(+) + NADH(2-) + a trans-delta2-cis-delta5-C24:2-[acp] <=> a cis-delta5-C24:1-[acp] + NAD(+) | intracellular | 1.3.1.- | - | -
MNXR64019_i | H(+) + NADH(2-) + a trans-delta2-cis,cis-delta15,33-C52:3-[acp] <=> a cis,cis-delta15,33-C52:2-[acp] + NAD(+) | intracellular | 1.3.1.- | - | -
MNXR64090_i | a cis,cis-delta15,33-C52:2-[acp] + a malonyl-[acp] <=> a cis,cis-delta17,35-3-oxo-C54:2-[acp] + CO(2) + holo-[acyl-carrier protein] | intracellular | 2.3.1.179 | MetaCyc_GH3Y_2191_MONOMER or MetaCyc_GH3Y_4343_MONOMER | -
MNXR64025_i | H(+) + a cis,cis-delta17,35-3-oxo-C54:2-[acp] + NADPH <=> a cis,cis-delta17,35-3-hydroxyC54:2-[acp] + NADP(+) | intracellular | 1.1.1.100 | MetaCyc_GH3Y_942_MONOMER or MetaCyc_GH3Y_654_MONOMER or MetaCyc_GH3Y_1572_MONOMER or MetaCyc_GH3Y_2665_MONOMER or MetaCyc_GH3Y_3295_MONOMER or MetaCyc_GH3Y_3655_MONOMER or MetaCyc_GH3Y_4916_MONOMER or MetaCyc_GH3Y_5088_MONOMER | -
MNXR24463_i | a cis,cis-delta17,35-3-hydroxyC54:2-[acp] <=> a trans-delta2-cis,cis-delta17,35-C54:3-[acp] + H2O | intracellular | - | - | -
MNXR64073_i | H(+) + a cis,cis-delta9,27-3-oxo-C46:2-[acp] + NADPH <=> a cis,cis-delta9,27-3-hydroxyC46:2-[acp] + NADP(+) | intracellular | 1.1.1.100 | MetaCyc_GH3Y_942_MONOMER or MetaCyc_GH3Y_654_MONOMER or MetaCyc_GH3Y_1572_MONOMER or MetaCyc_GH3Y_2665_MONOMER or MetaCyc_GH3Y_3295_MONOMER or MetaCyc_GH3Y_3655_MONOMER or MetaCyc_GH3Y_4916_MONOMER or MetaCyc_GH3Y_5088_MONOMER | -
MNXR24559_i | a cis,cis-delta9,27-3-hydroxyC46:2-[acp] <=> a trans-delta2-cis,cis-delta9,27-C46:3-[acp] + H2O | intracellular | - | - | -
MNXR64078_i | H(+) + NADH(2-) + a trans-delta2-cis,cis-delta9,27-C46:3-[acp] <=> a cis,cis-delta9,27-C46:2-[acp] + NAD(+) | intracellular | 1.3.1.- | - | -
MNXR64082_i | a cis,cis-delta11,29-3-oxo-C48:2-[acp] + CO(2) + holo-[acyl-carrier protein] <=> a cis,cis-delta9,27-C46:2-[acp] + a malonyl-[acp] | intracellular | 2.3.1.179 | MetaCyc_GH3Y_2191_MONOMER or MetaCyc_GH3Y_4343_MONOMER | -
MNXR24531_i | CoA + CO(2) + a 3-oxo-behenoyl-[acp] <=> icosanoyl-CoA(4-) + a malonyl-[acp] | intracellular | 2.3.1.41 | MetaCyc_GH3Y_2192_MONOMER or MetaCyc_GH3Y_4612_MONOMER | -
MNXR63730_i | dodecan-1-ol + icosanoyl-CoA(4-) <=> CoA + arachidoyl dodecanoate | intracellular | 2.3.1.75 | MetaCyc_GH3Y_126_MONOMER or MetaCyc_GH3Y_355_MONOMER | -
MNXR37882_i | CO(2) + a 3-oxo-decanoyl-[acp] + holo-[acyl-carrier protein] <=> an octanoyl-[acp] + a malonyl-[acp] | intracellular | 2.3.1.41 | - | -
MNXR63989_i | an octanoyl-[acp] + lipoylprotein <=> a [lipoyl-carrier protein] N6-octanoyl-L-lysine + holo-[acyl-carrier protein] | intracellular | 2.3.1.181 | MetaCyc_GH3Y_2271_MONOMER | -
MNXR63877_i | ATP + octanoate + lipoylprotein <=> diphosphate(3-) + AMP + a [lipoyl-carrier protein] N6-octanoyl-L-lysine | intracellular | - | - | -
MNXR63990_i | 2 5'-deoxyadenosine + 2 L-methionine zwitterion + a [lipoyl-carrier protein] N6-lipoyl-L-lysine <=> 2 S-adenosyl-L-methionine + a [lipoyl-carrier protein] N6-octanoyl-L-lysine + 2 hydrogen sulfide | intracellular | 2.8.1.8 | MetaCyc_GH3Y_2270_MONOMER | -
MNXR37816_i | H(+) + S-adenosyl-L-methionine + cobalt-precorrin-3 <=> S-adenosyl-L-homocysteine + cobalt-precorrin-4 | intracellular | 2.1.1.131 | MetaCyc_GH3Y_2430_MONOMER | -
MNXR37817_i | S-adenosyl-L-homocysteine + cobalt-precorrin-5A <=> S-adenosyl-L-methionine + cobalt-precorrin-4 | intracellular | 2.1.1.133 | MetaCyc_GH3Y_2425_MONOMER | -
S-Adenosyl-L-methionine:unsaturated-phospholipid methyltransferase (cyclizing) | H(+) + S-adenosyl-L-homocysteine + a phospholipid cyclopropane fatty acid <=> a phospholipid olefinic fatty acid + S-adenosyl-L-methionine | intracellular | 2.1.1.79 | MetaCyc_GH3Y_383_MONOMER or MetaCyc_GH3Y_130_MONOMER or MetaCyc_GH3Y_4517_MONOMER or MetaCyc_GH3Y_4541_MONOMER or MetaCyc_GH3Y_4647_MONOMER or MetaCyc_GH3Y_4679_MONOMER | -
RXN-13826 | precorrin-7: C44H52N4O14 + S-adenosyl-L-methionine <=> precorrin-8X(7-) + S-adenosyl-L-homocysteine + 2 H(+) | intracellular | - | MetaCyc_GH3Y_2424_MONOMER | -
MNXR6043_i | S-adenosyl-L-homocysteine + precorrin-2(7-) <=> S-adenosyl-L-methionine + precorrin-1(8-) | intracellular | 2.1.1.107 | MetaCyc_GH3Y_3703_MONOMER | -
S-adenosyl-L-methionine:uroporphyrinogen-III C-methyltransferase | H(+) + S-adenosyl-L-homocysteine + precorrin-1(8-) <=> S-adenosyl-L-methionine + uroporphyrinogen III(8-) | intracellular | 2.1.1.107 | MetaCyc_GH3Y_3703_MONOMER | -
MNXR5286_i | H(+) + 2 S-adenosyl-L-homocysteine + precorrin-2(7-) <=> 2 S-adenosyl-L-methionine + uroporphyrinogen III(8-) | intracellular | 2.1.1.107 | MetaCyc_GH3Y_3703_MONOMER | -
S-adenosyl-L-methionine:chloride adenosyltransferase | 5'-chloro-5'-deoxyadenosine + L-methionine zwitterion <=> S-adenosyl-L-methionine + Cl(-) | intracellular | 2.5.1.94 | - | -
MNXR19361_i | H(+) + S-adenosyl-L-homocysteine + a protein L-β-isoaspartate α-methyl ester <=> S-adenosyl-L-methionine + a [protein]-L-β-isoaspartate | intracellular | 2.1.1.77 | MetaCyc_GH3Y_2397_MONOMER | -
MNXR62389_i | S-adenosyl-L-homocysteine + malonyl-CoA methyl ester <=> S-adenosyl-L-methionine + malonyl-CoA | intracellular | 2.1.1.197 | - | -
MNXR62140_i | a 3-oxo-cerotoyl-[acp] + CoA + CO(2) <=> a lignoceroyl-[acp] + malonyl-CoA | intracellular | 2.3.1.- | - | -
MNXR24545_i | NADH(2-) + a trans-tetracos-2-enoyl-[acp] <=> a lignoceroyl-[acp] + NAD(+) | intracellular | 2.3.1.- | - | -
MNXR64014_i | H(+) + NADH(2-) + a trans-delta2-cis,cis-delta13,31-C50:3-[acp] <=> a cis,cis-delta13,31-C50:2-[acp] + NAD(+) | intracellular | 1.3.1.- | - | -
MNXR64016_i | a cis,cis-delta13,31-C50:2-[acp] + a malonyl-[acp] <=> a cis,cis-delta15,33-3-oxo-C52:2-[acp] + CO(2) + holo-[acyl-carrier protein] | intracellular | 2.3.1.179 | MetaCyc_GH3Y_2191_MONOMER or MetaCyc_GH3Y_4343_MONOMER | -
MNXR64017_i | H(+) + a cis,cis-delta15,33-3-oxo-C52:2-[acp] + NADPH <=> a cis,cis-delta15,33-3-hydroxy C52:2-[acp] + NADP(+) | intracellular | 1.1.1.100 | MetaCyc_GH3Y_942_MONOMER or MetaCyc_GH3Y_654_MONOMER or MetaCyc_GH3Y_1572_MONOMER or MetaCyc_GH3Y_2665_MONOMER or MetaCyc_GH3Y_3295_MONOMER or MetaCyc_GH3Y_3655_MONOMER or MetaCyc_GH3Y_4916_MONOMER or MetaCyc_GH3Y_5088_MONOMER | -
MNXR24427_i | a cis,cis-delta15,33-3-hydroxy C52:2-[acp] <=> a trans-delta2-cis,cis-delta15,33-C52:3-[acp] + H2O | intracellular | - | - | -
MNXR24130_i | H(+) + a 3-oxo-cis-Δ5-dodecenoyl-[acp] + NADPH <=> a 3R-hydroxy cis Δ5-dodecenoyl-[acp] + NADP(+) | intracellular | 1.1.1.100 | MetaCyc_GH3Y_942_MONOMER or MetaCyc_GH3Y_654_MONOMER or MetaCyc_GH3Y_1572_MONOMER or MetaCyc_GH3Y_2665_MONOMER or MetaCyc_GH3Y_3295_MONOMER or MetaCyc_GH3Y_3655_MONOMER or MetaCyc_GH3Y_4916_MONOMER or MetaCyc_GH3Y_5088_MONOMER | -
MNXR24131_i | a trans-Δ3-cis-Δ5-dodecenoyl-[acp] + H2O <=> a 3R-hydroxy cis Δ5-dodecenoyl-[acp] | intracellular | 4.2.1.59 | - | -
MNXR64011_i | H(+) + a cis,cis-delta13,31-3-oxo-C50:2-[acp] + NADPH <=> a cis,cis-delta13,31-3-hydroxy C50:2-[acp] + NADP(+) | intracellular | 1.1.1.100 | MetaCyc_GH3Y_942_MONOMER or MetaCyc_GH3Y_654_MONOMER or MetaCyc_GH3Y_1572_MONOMER or MetaCyc_GH3Y_2665_MONOMER or MetaCyc_GH3Y_3295_MONOMER or MetaCyc_GH3Y_3655_MONOMER or MetaCyc_GH3Y_4916_MONOMER or MetaCyc_GH3Y_5088_MONOMER | -
MNXR24416_i | a cis,cis-delta13,31-3-hydroxy C50:2-[acp] <=> a trans-delta2-cis,cis-delta13,31-C50:3-[acp] + H2O | intracellular | - | - | -
MNXR24442_i | NADPH + a 3-oxo-behenoyl-[acp] <=> NADP(+) + a (R)-3-hydroxybehenoyl-[acp] | intracellular | 1.1.1.100 | MetaCyc_GH3Y_942_MONOMER or MetaCyc_GH3Y_654_MONOMER or MetaCyc_GH3Y_1572_MONOMER or MetaCyc_GH3Y_2665_MONOMER or MetaCyc_GH3Y_3295_MONOMER or MetaCyc_GH3Y_3655_MONOMER or MetaCyc_GH3Y_4916_MONOMER or MetaCyc_GH3Y_5088_MONOMER | -
MNXR24505_i | H2O + a trans-docos-2-enoyl-[acp] <=> a (R)-3-hydroxybehenoyl-[acp] | intracellular | 4.2.1.- | - | -
MNXR64037_i | H(+) + a cis,cis-delta9,21-3-oxo-C40:2-[acp] + NADPH <=> a cis,cis-delta9,21-3-hydroxyC40:2-[acp] + NADP(+) | intracellular | 1.1.1.100 | MetaCyc_GH3Y_942_MONOMER or MetaCyc_GH3Y_654_MONOMER or MetaCyc_GH3Y_1572_MONOMER or MetaCyc_GH3Y_2665_MONOMER or MetaCyc_GH3Y_3295_MONOMER or MetaCyc_GH3Y_3655_MONOMER or MetaCyc_GH3Y_4916_MONOMER or MetaCyc_GH3Y_5088_MONOMER | -
MNXR24492_i | a cis,cis-delta9,21-3-hydroxyC40:2-[acp] <=> a trans-delta2-cis,cis-9,21-C40:3-[acp] + H2O | intracellular | - | - | -
MNXR64067_i | H(+) + NADH(2-) + a trans-delta2-cis,cis-9,21-C40:3-[acp] <=> a cis,cis-delta9,21-C40:2-[acp] + NAD(+) | intracellular | 1.3.1.- | - | -
MNXR64070_i | a cis,cis-delta11,23-3-oxo-C42:2-[acp] + CO(2) + holo-[acyl-carrier protein] <=> a cis,cis-delta9,21-C40:2-[acp] + a malonyl-[acp] | intracellular | 2.3.1.179 | MetaCyc_GH3Y_2191_MONOMER or MetaCyc_GH3Y_4343_MONOMER | -
MNXR61508_i | CO(2) + a 3-oxoacyl-[acp] + holo-[acyl-carrier protein] <=> a malonyl-[acp] + acyl-[acyl-carrier protein] | intracellular | 2.3.1.41 | MetaCyc_GH3Y_2192_MONOMER or MetaCyc_GH3Y_4612_MONOMER | -
MNXR37931_i | a cis-Δ3-decenoyl-[acp] + a malonyl-[acp] <=> a 3-oxo-cis-Δ5-dodecenoyl-[acp] + CO(2) + holo-[acyl-carrier protein] | intracellular | - | - | -
MNXR38028_i | a trans-keto-meroacyl-AMP + ADP + phosphate + holo-[acyl-carrier protein] <=> a trans-keto-C61-meroacyl-[acp] + ATP | intracellular | 6.2.1.- | - | -
MNXR24509_i | a trans-keto-C61-meroacyl-[acp] <=> a trans-delta20-39-hydroxy-40-methyl-C60:1-[acp] | intracellular | 2.1.1.- | - | -
MNXR24508_i | a cis-delta21-39-hydroxy-40-methyl-C59:1-[acp] <=> a trans-delta20-39-hydroxy-40-methyl-C60:1-[acp] | intracellular | 2.1.1.- | - | -
MNXR38027_i | a cis-keto-meroacyl-AMP + ADP + phosphate + holo-[acyl-carrier protein] <=> a cis-keto-C60-meroacyl-[acp] + ATP | intracellular | 6.2.1.- | - | -
MNXR24507_i | a cis-keto-C60-meroacyl-[acp] <=> a cis-delta21-39-hydroxy-40-methyl-C59:1-[acp] | intracellular | 2.1.1.- | - | -
MNXR38026_i | a trans-methoxy-meroacyl-AMP + ADP + phosphate + holo-[acyl-carrier protein] <=> a trans-methoxy-C60-meroacyl-[acp] + ATP | intracellular | 6.2.1.- | - | -
MNXR24497_i | a trans-methoxy-C60-meroacyl-[acp] <=> a trans-delta18-37-hydroxy-38-methyl-C58:1-[acp] | intracellular | 2.1.1.- | - | -
MNXR24495_i | a cis-delta19-37-hydroxy-38-methyl-C57:1-[acp] <=> a trans-delta18-37-hydroxy-38-methyl-C58:1-[acp] | intracellular | 2.1.1.- | - | -
MNXR38025_i | a cis-methoxy-meroacyl-AMP + ADP + phosphate + holo-[acyl-carrier protein] <=> a cis-methoxy-C59-meroacyl-[acp] + ATP | intracellular | 6.2.1.- | - | -
MNXR24469_i | a cis-methoxy-C59-meroacyl-[acp] <=> a cis-delta19-37-hydroxy-38-methyl-C57:1-[acp] | intracellular | 2.1.1.- | - | -
MNXR38023_i | an α-meroacyl-AMP + ADP + phosphate + holo-[acyl-carrier protein] <=> a C52-α-meroacyl-[acp] + ATP | intracellular | 6.2.1.- | - | -
MNXR64081_i | a cis,cis-delta3,21-C40:2-[acp] + a malonyl-[acp] <=> a cis,cis-delta5,23-3-oxo-C42:2-[acp] + CO(2) + holo-[acyl-carrier protein] | intracellular | 2.3.1.179 | MetaCyc_GH3Y_2191_MONOMER or MetaCyc_GH3Y_4343_MONOMER | -
MNXR64024_i | H(+) + a cis,cis-delta5,23-3-oxo-C42:2-[acp] + NADPH <=> a cis,cis-delta5,23-3-hydroxyC42:2-[acp] + NADP(+) | intracellular | 1.1.1.100 | MetaCyc_GH3Y_942_MONOMER or MetaCyc_GH3Y_654_MONOMER or MetaCyc_GH3Y_1572_MONOMER or MetaCyc_GH3Y_2665_MONOMER or MetaCyc_GH3Y_3295_MONOMER or MetaCyc_GH3Y_3655_MONOMER or MetaCyc_GH3Y_4916_MONOMER or MetaCyc_GH3Y_5088_MONOMER | -
MNXR24461_i | a cis,cis-delta5,23-3-hydroxyC42:2-[acp] <=> a trans-delta2-cis,cis-delta5,23-C42:3-[acp] + H2O | intracellular | - | - | -
MNXR64036_i | H(+) + NADH(2-) + a trans-delta2-cis,cis-delta5,23-C42:3-[acp] <=> a cis,cis-delta5,23-C42:2-[acp] + NAD(+) | intracellular | 1.3.1.- | - | -
MNXR64048_i | a cis,cis-delta5,23-C42:2-[acp] + a malonyl-[acp] <=> a cis,cis-delta7,25-3-oxo-C44:2-[acp] + CO(2) + holo-[acyl-carrier protein] | intracellular | 2.3.1.179 | MetaCyc_GH3Y_2191_MONOMER or MetaCyc_GH3Y_4343_MONOMER | -
MNXR64056_i | H(+) + a cis,cis-delta7,25-3-oxo-C44:2-[acp] + NADPH <=> a cis,cis-delta7,25-3-hydroxyC44:2-[acp] + NADP(+) | intracellular | 1.1.1.100 | MetaCyc_GH3Y_942_MONOMER or MetaCyc_GH3Y_654_MONOMER or MetaCyc_GH3Y_1572_MONOMER or MetaCyc_GH3Y_2665_MONOMER or MetaCyc_GH3Y_3295_MONOMER or MetaCyc_GH3Y_3655_MONOMER or MetaCyc_GH3Y_4916_MONOMER or MetaCyc_GH3Y_5088_MONOMER | -
MNXR24526_i | a cis,cis-delta7,25-3-hydroxyC44:2-[acp] <=> a trans-delta2-cis,cis-delta7,25-C44:3-[acp] + H2O | intracellular | - | - | -
MNXR64063_i | H(+) + NADH(2-) + a trans-delta2-cis,cis-delta7,25-C44:3-[acp] <=> a cis,cis-delta7,25-C44:2-[acp] + NAD(+) | intracellular | 1.3.1.- | - | -
MNXR64069_i | a cis,cis-delta7,25-C44:2-[acp] + a malonyl-[acp] <=> a cis,cis-delta9,27-3-oxo-C46:2-[acp] + CO(2) + holo-[acyl-carrier protein] | intracellular | 2.3.1.179 | MetaCyc_GH3Y_2191_MONOMER or MetaCyc_GH3Y_4343_MONOMER | -
MNXR64030_i | a cis,cis-delta3,15-C34:2-[acp] + a malonyl-[acp] <=> a cis,cis-delta5,17-3-oxo-C36:2-[acp] + CO(2) + holo-[acyl-carrier protein] | intracellular | 2.3.1.179 | MetaCyc_GH3Y_2191_MONOMER or MetaCyc_GH3Y_4343_MONOMER | -
MNXR64058_i | H(+) + a cis,cis-delta5,17-3-oxo-C36:2-[acp] + NADPH <=> a cis,cis-delta5,17-3-hydroxyC36:2[acp] + NADP(+) | intracellular | 1.1.1.100 | MetaCyc_GH3Y_942_MONOMER or MetaCyc_GH3Y_654_MONOMER or MetaCyc_GH3Y_1572_MONOMER or MetaCyc_GH3Y_2665_MONOMER or MetaCyc_GH3Y_3295_MONOMER or MetaCyc_GH3Y_3655_MONOMER or MetaCyc_GH3Y_4916_MONOMER or MetaCyc_GH3Y_5088_MONOMER | -
MNXR24532_i | a cis,cis-delta5,17-3-hydroxyC36:2[acp] <=> a trans-delta2-cis,cis-5,17-C36:3-[acp] + H2O | intracellular | - | - | -
MNXR64027_i | H(+) + NADH(2-) + a trans-delta2-cis,cis-5,17-C36:3-[acp] <=> a cis,cis-delta5,17-C36:2-[acp] + NAD(+) | intracellular | 1.3.1.- | - | -
MNXR64088_i | a cis,cis-delta5,17-C36:2-[acp] + a malonyl-[acp] <=> a cis,cis-delta7,19-3-oxo-C38:2-[acp] + CO(2) + holo-[acyl-carrier protein] | intracellular | 2.3.1.179 | MetaCyc_GH3Y_2191_MONOMER or MetaCyc_GH3Y_4343_MONOMER | -
MNXR64040_i | H(+) + a cis,cis-delta7,19-3-oxo-C38:2-[acp] + NADPH <=> a cis,cis-delta7,19-3-hydroxyC38:2-[acp] + NADP(+) | intracellular | 1.1.1.100 | MetaCyc_GH3Y_942_MONOMER or MetaCyc_GH3Y_654_MONOMER or MetaCyc_GH3Y_1572_MONOMER or MetaCyc_GH3Y_2665_MONOMER or MetaCyc_GH3Y_3295_MONOMER or MetaCyc_GH3Y_3655_MONOMER or MetaCyc_GH3Y_4916_MONOMER or MetaCyc_GH3Y_5088_MONOMER | -
MNXR24491_i | a cis,cis-delta7,19-3-hydroxyC38:2-[acp] <=> a trans-delta2-cis-cis-delta7-19-C38:3-[acp] + H2O | intracellular | - | - | -
MNXR64050_i | H(+) + NADH(2-) + a trans-delta2-cis-cis-delta7-19-C38:3-[acp] <=> a cis,cis-delta7,19-C38:2-[acp] + NAD(+) | intracellular | 1.3.1.- | - | -
MNXR64023_i | a cis,cis-delta7,19-C38:2-[acp] + a malonyl-[acp] <=> a cis,cis-delta9,21-3-oxo-C40:2-[acp] + CO(2) + holo-[acyl-carrier protein] | intracellular | 2.3.1.179 | MetaCyc_GH3Y_2191_MONOMER or MetaCyc_GH3Y_4343_MONOMER | -
MNXR64046_i | a cis,cis-delta11,23-C42:2-[acp] + a malonyl-[acp] <=> a cis,cis-delta13,25-3-oxo-C44:2-[acp] + CO(2) + holo-[acyl-carrier protein] | intracellular | 2.3.1.179 | MetaCyc_GH3Y_2191_MONOMER or MetaCyc_GH3Y_4343_MONOMER | -
MNXR64031_i | H(+) + a cis,cis-delta13,25-3-oxo-C44:2-[acp] + NADPH <=> a cis,cis-delta13,25-3-hydroxyC44:2-[acp] + NADP(+) | intracellular | 1.1.1.100 | MetaCyc_GH3Y_942_MONOMER or MetaCyc_GH3Y_654_MONOMER or MetaCyc_GH3Y_1572_MONOMER or MetaCyc_GH3Y_2665_MONOMER or MetaCyc_GH3Y_3295_MONOMER or MetaCyc_GH3Y_3655_MONOMER or MetaCyc_GH3Y_4916_MONOMER or MetaCyc_GH3Y_5088_MONOMER | -
MNXR24484_i | a cis,cis-delta13,25-3-hydroxyC44:2-[acp] <=> a trans-delta2-cis,cis-delta13,25-C44:3-[acp] + H2O | intracellular | - | - | -
MNXR64049_i | H(+) + NADH(2-) + a trans-delta2-cis,cis-delta13,25-C44:3-[acp] <=> a cis,cis-delta13,25-C44:2-[acp] + NAD(+) | intracellular | 1.3.1.- | - | -
MNXR64060_i | a cis,cis-delta13,25-C44:2-[acp] + a malonyl-[acp] <=> a cis,cis-delta15,27-3-oxo-C46:2-[acp] + CO(2) + holo-[acyl-carrier protein] | intracellular | 2.3.1.179 | MetaCyc_GH3Y_2191_MONOMER or MetaCyc_GH3Y_4343_MONOMER | -
MNXR37890_i | H(+) + cis-vaccenate + holo-[acyl-carrier protein] <=> a cis-vaccenoyl-[acp] + H2O | intracellular | 3.1.2.14 | - | -
MNXR23894_i | H(+) + a cis-vaccen-2-enoyl-[acp] + NADPH <=> a cis-vaccenoyl-[acp] + NADP(+) | intracellular | - | - | -
MNXR64075_i | H(+) + a cis,cis-delta11,23-3-oxo-C42:2-[acp] + NADPH <=> a cis,cis-delta11,23-3-hydroxyC42:2-[acp] + NADP(+) | intracellular | 1.1.1.100 | MetaCyc_GH3Y_942_MONOMER or MetaCyc_GH3Y_654_MONOMER or MetaCyc_GH3Y_1572_MONOMER or MetaCyc_GH3Y_2665_MONOMER or MetaCyc_GH3Y_3295_MONOMER or MetaCyc_GH3Y_3655_MONOMER or MetaCyc_GH3Y_4916_MONOMER or MetaCyc_GH3Y_5088_MONOMER | -
MNXR24426_i | a cis,cis-delta11,23-3-hydroxyC42:2-[acp] <=> a trans-delta2-cis,cis-delta11,23-C42:3-[acp] + H2O | intracellular | - | - | -
MNXR64028_i | H(+) + NADH(2-) + a trans-delta2-cis,cis-delta11,23-C42:3-[acp] <=> a cis,cis-delta11,23-C42:2-[acp] + NAD(+) | intracellular | 1.3.1.- | - | -
MNXR64089_i | H(+) + NADH(2-) + a trans-delta2-cis,cis-delta11,29-C48:3-[acp] <=> a cis,cis-delta11,29-C48:2-[acp] + NAD(+) | intracellular | 1.3.1.- | - | -
MNXR64010_i | a cis,cis-delta11,29-C48:2-[acp] + a malonyl-[acp] <=> a cis,cis-delta13,31-3-oxo-C50:2-[acp] + CO(2) + holo-[acyl-carrier protein] | intracellular | 2.3.1.179 | MetaCyc_GH3Y_2191_MONOMER or MetaCyc_GH3Y_4343_MONOMER | -
MNXR37887_i | H2O + a palmitoyl-[acp] <=> H(+) + palmitate + holo-[acyl-carrier protein] | intracellular | 3.1.2.14 | - | -
MNXR36778_i | a 3-oxo-cis-vaccenoyl-[acp] + CO(2) + holo-[acyl-carrier protein] <=> a palmitoleoyl-[acp] + a malonyl-[acp] | intracellular | 2.3.1.179 | MetaCyc_GH3Y_2191_MONOMER or MetaCyc_GH3Y_4343_MONOMER | -
MNXR37790_i | a 3-oxo-petroslinoyl-[acp] + CO(2) + holo-[acyl-carrier protein] <=> a Δ4-hexadecenoyl-[acp] + a malonyl-[acp] | intracellular | - | - | -
MNXR63775_i | H2O + a stearoyl-[acp] <=> H(+) + stearate + holo-[acyl-carrier protein] | intracellular | 3.1.2.14 | - | -
MNXR37889_i | petroselinate + holo-[acyl-carrier protein] <=> a petroselinoyl-[acp] + H2O | intracellular | 3.1.2.14 | - | -
RXN3O-5304 | a stearoyl-[acp] + CoA <=> stearoyl-CoA(4-) + holo-[acyl-carrier protein] | intracellular | - | MetaCyc_GH3Y_30_MONOMER or MetaCyc_GH3Y_217_MONOMER or MetaCyc_GH3Y_600_MONOMER or MetaCyc_GH3Y_644_MONOMER or MetaCyc_GH3Y_650_MONOMER or MetaCyc_GH3Y_971_MONOMER or MetaCyc_GH3Y_1150_MONOMER or MetaCyc_GH3Y_1186_MONOMER or MetaCyc_GH3Y_1328_MONOMER or MetaCyc_GH3Y_1343_MONOMER or MetaCyc_GH3Y_1351_MONOMER or MetaCyc_GH3Y_1592_MONOMER or MetaCyc_GH3Y_1600_MONOMER or MetaCyc_GH3Y_1759_MONOMER or MetaCyc_GH3Y_2547_MONOMER or MetaCyc_GH3Y_2777_MONOMER or MetaCyc_GH3Y_2874_MONOMER or MetaCyc_GH3Y_3000_MONOMER or MetaCyc_GH3Y_3089_MONOMER or MetaCyc_GH3Y_3349_MONOMER or MetaCyc_GH3Y_4592_MONOMER or MetaCyc_GH3Y_4891_MONOMER or MetaCyc_GH3Y_4961_MONOMER or MetaCyc_GH3Y_5018_MONOMER or MetaCyc_GH3Y_5098_MONOMER or MetaCyc_GH3Y_5190_MONOMER or MetaCyc_GH3Y_5220_MONOMER or MetaCyc_GH3Y_5256_MONOMER | -
MNXR62041_i | H(+) + acyl-CoA + NADPH + (R)-methylmalonyl-CoA <=> CoA + CO(2) + NADP(+) + multi-methyl-branched acyl-CoA (0) | intracellular | 2.3.1.111 | MetaCyc_GH3Y_1320_MONOMER or MetaCyc_GH3Y_2370_MONOMER | -
phytanoyl-CoA, 2-oxoglutarate:oxygen oxidoreductase (2-hydroxylating) | CO(2) + succinate(2-) + 2-hydroxyphytanoyl-CoA(4-) <=> 2-oxoglutarate + dioxygen + phytanoyl-CoA(4-) | intracellular | 1.14.11.18 | MetaCyc_GH3Y_3990_MONOMER | -
MNXR64142_i | CO(2) + succinate(2-) + a 2-hydroxy-3-methyl-branched 2,3,4-saturated fatty acyl-CoA <=> 2-oxoglutarate + dioxygen + a 3-methyl-branched 2,3,4-saturated fatty acyl-CoA | intracellular | 1.14.11.- | MetaCyc_GH3Y_3990_MONOMER | -
MNXR64141_i | diphosphate(3-) + AMP + a 3-methyl-branched 2,3,4-saturated fatty acyl-CoA <=> CoA + ATP + a 3-methyl-branched 2,3,4-saturated fatty acid | intracellular | 6.2.1.- | MetaCyc_GH3Y_1912_MONOMER or MetaCyc_GH3Y_2610_MONOMER or MetaCyc_GH3Y_2622_MONOMER or MetaCyc_GH3Y_2672_MONOMER or MetaCyc_GH3Y_2951_MONOMER or MetaCyc_GH3Y_3347_MONOMER or MetaCyc_GH3Y_3523_MONOMER or MetaCyc_GH3Y_5076_MONOMER or MetaCyc_GH3Y_5077_MONOMER | -
MNXR3068_i | D-threo-isocitrate(3-) + NAD(+) <=> NADH(2-) + CO(2) + 2-oxoglutarate | intracellular | 1.1.1.286, 1.1.1.41 | MetaCyc_GH3Y_4312_MONOMER | -
MNXR22038_i | H(+) + a reduced hydrogenase 3 + CO(2) <=> an oxidized hydrogenase 3 + formate | intracellular | - | - | -
MNXR62576_i | 2 H(+) + a reduced hydrogenase 3 <=> an oxidized hydrogenase 3 + H2 | intracellular | - | MetaCyc_GH3Y_5111_MONOMER | -
MNXR57686_i | 4 H2O + formate + 3 NADP(+) + 4,4-dimethyl-5-α-cholesta-8,14-dien-3-β-ol <=> 2 H(+) + 3 dioxygen + 24,25-dihydrolanosterol + 3 NADPH | intracellular | 1.14.13.70 | - | -
MNXR24629_i | H(+) + dioxygen + 24,25-dihydrolanosterol + NADPH <=> 4,4-dimethyl-14α-hydroxymethyl-5α-cholesta-8-en-3β-ol + H2O + NADP(+) | intracellular | - | MetaCyc_GH3Y_708_MONOMER | -
MNXR62733_i | H(+) + NADPH + 3-oxo-eicosatrienoyl-CoA <=> NADP(+) + 3-hydroxy-eicosatrienoyl-CoA | intracellular | 1.1.1.100 | MetaCyc_GH3Y_942_MONOMER or MetaCyc_GH3Y_654_MONOMER or MetaCyc_GH3Y_1572_MONOMER or MetaCyc_GH3Y_2665_MONOMER or MetaCyc_GH3Y_3295_MONOMER or MetaCyc_GH3Y_3655_MONOMER or MetaCyc_GH3Y_4916_MONOMER or MetaCyc_GH3Y_5088_MONOMER | -
MNXR20969_i | H(+) + a 3-oxo-cis-Δ9-hexadecenoyl-[acp] + NADPH <=> a 3R-hydroxy cis Δ9-hexadecenoyl-[acp] + NADP(+) | intracellular | 1.1.1.100 | MetaCyc_GH3Y_942_MONOMER | -
MNXR20970_i | a 3R-hydroxy cis Δ9-hexadecenoyl-[acp] <=> a trans-Δ3-cis-Δ9-hexadecenoyl-[acp] + H2O | intracellular | 4.2.1.59 | - | -
MNXR21510_i | H(+) + a 3-oxo-pimelyl-[acp] methyl ester + NADPH <=> a 3R-hydroxypimelyl-[acp] methyl ester + NADP(+) | intracellular | 1.1.1.100 | MetaCyc_GH3Y_942_MONOMER | -
MNXR21511_i | a 3R-hydroxypimelyl-[acp] methyl ester <=> an enoylpimelyl-[acp] methyl ester + H2O | intracellular | 4.2.1.59 | - | -
MNXR64085_i | H(+) + a cis,cis-delta11,29-3-oxo-C48:2-[acp] + NADPH <=> a cis,cis-delta11,29-3-hydroxy C48:2-[acp] + NADP(+) | intracellular | 1.1.1.100 | MetaCyc_GH3Y_942_MONOMER or MetaCyc_GH3Y_654_MONOMER or MetaCyc_GH3Y_1572_MONOMER or MetaCyc_GH3Y_2665_MONOMER or MetaCyc_GH3Y_3295_MONOMER or MetaCyc_GH3Y_3655_MONOMER or MetaCyc_GH3Y_4916_MONOMER or MetaCyc_GH3Y_5088_MONOMER | -
MNXR24584_i | a cis,cis-delta11,29-3-hydroxy C48:2-[acp] <=> a trans-delta2-cis,cis-delta11,29-C48:3-[acp] + H2O | intracellular | - | - | -
MNXR20965_i | H(+) + a 3-oxo-cis-Δ7-tetradecenoyl-[acp] + NADPH <=> a 3R-hydroxy cis Δ7-tetradecenoyl-[acp] + NADP(+) | intracellular | 1.1.1.100 | MetaCyc_GH3Y_942_MONOMER or MetaCyc_GH3Y_654_MONOMER or MetaCyc_GH3Y_1572_MONOMER or MetaCyc_GH3Y_2665_MONOMER or MetaCyc_GH3Y_3295_MONOMER or MetaCyc_GH3Y_3655_MONOMER or MetaCyc_GH3Y_4916_MONOMER or MetaCyc_GH3Y_5088_MONOMER | -
MNXR20966_i | a 3R-hydroxy cis Δ7-tetradecenoyl-[acp] <=> a trans-Δ3-cis-Δ7-tetradecenoyl-[acp] + H2O | intracellular | 4.2.1.59 | - | -
MNXR23892_i | H(+) + a 3-oxo-cis-vaccenoyl-[acp] + NADPH <=> a (R)-3-hydroxy-cis-vaccenoyl-[acp] + NADP(+) | intracellular | 1.1.1.100 | MetaCyc_GH3Y_942_MONOMER | -
MNXR23893_i | a (R)-3-hydroxy-cis-vaccenoyl-[acp] <=> a cis-vaccen-2-enoyl-[acp] + H2O | intracellular | 4.2.1.59 | - | -
MNXR64021_i | H(+) + a cis-delta11-3-oxo-C30:1-[acp] + NADPH <=> a cis-delta11-3-hydroxyC30:1-[acp] + NADP(+) | intracellular | 1.1.1.100 | MetaCyc_GH3Y_942_MONOMER | -
MNXR24455_i | a cis-delta11-3-hydroxyC30:1-[acp] <=> a trans-delta2-cis-delta11-C30:2-[acp] + H2O | intracellular | - | - | -